FUCDEGRA-NP in an organism or community that the file does not name
Subsystem of L_lactis_NZ9000 (DriesClose/Validation-PaRMMoSaHN), a genome-scale metabolic model of an organism or community that the file does not name. It holds 6 reactions and 2 genes.

1. 1,2-Ethanediol:NAD+ oxidoreductase (rxn01305_c0), EC 1.1.1.77
   NAD + 1,2-Ethanediol <-> H+ + NADH + Glycolaldehyde  (cytosol)
   Genes: KDHFCO_12640
   KEGG R01781; MetaNetX MNXR107167

2. Propane-1,2-diol:NAD+ oxidoreductase (rxn01615_c0), EC 1.1.1.77
   NAD + 1,2-Propanediol <-> H+ + NADH + L-Lactaldehyde  (cytosol)
   Genes: KDHFCO_12640
   KEGG R02257; MetaNetX MNXR107413

3. (S)-Propane-1,2-diol:NAD+ oxidoreductase (rxn15317_c0), EC 1.1.1.77
   NAD + (2S)-propane-1,2-diol <-> H+ + NADH + L-Lactaldehyde  (cytosol)
   Genes: KDHFCO_12640

4. (R)-Propane-1,2-diol:NAD+ oxidoreductase (rxn02209_c0), EC 1.1.1.77
   NAD + (R)-1,2-Propanediol <-> H+ + NADH + D-Lactaldehyde  (cytosol)
   Genes: KDHFCO_12640
   KEGG R03080; MetaNetX MNXR95713

5. L-Rhamnofuranose:NAD+ 1-oxidoreductase (rxn02770_c0), EC 1.1.1.173
   NAD + L-Rhamnofuranose <-> H+ + NADH + L-Rhamno-1,4-lactone  (cytosol)
   Genes: KDHFCO_09250
   KEGG R03942; MetaNetX MNXR108543

6. L-fucose:NAD+ 1-oxidoreductase (rxn14044_c0), EC 1.1.1.173
   NAD + L-Fucose <-> H+ + NADH + L-Fucono-1,5-lactone  (cytosol)
   Genes: KDHFCO_09250
   KEGG R08926; MetaNetX MNXR112417

Genes: KDHFCO_12640, KDHFCO_09250